Nucleotide Salvage Pathway in Pantoea dispersa
Subsystem of Pantoea.dispersa_9_model (LanCong07/maize), a genome-scale metabolic model of Pantoea dispersa. It holds 15 reactions and 4 genes.
The model file names no subsystems; reactions are grouped by the subsystem or pathway that their identifiers have in BiGG, VMH, KEGG or MetaCyc, so a group may be only a fragment of its pathway.

- ATP → CAMP + Diphosphate in the cytosol. Adenylate cyclase (EC 4.6.1.1), encoded by bin2_fa_96.
- CAMP + H2O → AMP + H+ in the cytosol. 3',5'-cyclic-nucleotide phosphodiesterase (EC 3.1.4.17, 3.1.4.53), no gene assigned.
- ATP + CMP ⇌ ADP + CDP in the cytosol. Cytidylate kinase (CMP) (EC 2.7.4.14, 2.7.4.25), no gene assigned.
- CDP + H+ + Phosphoenolpyruvate → CTP + Pyruvate in the cytosol. Pyruvate kinase(4) (EC 2.7.1.40), no gene assigned.
- CTP + Flavodoxin (reduced) - obsolete → DCTP + Flavodoxin (oxidized) - obsolete + H2O in the cytosol. Ribonucleoside-triphosphate reductase (CTP) (flavodoxin), encoded by bin2_fa_90 or (bin2_fa_141 and bin2_fa_90).
- ATP + DTMP ⇌ ADP + DTDP in the cytosol. DTMP kinase (EC 2.7.4.12, 2.7.4.13, 2.7.4.9), no gene assigned.
- DTDP + H+ + Phosphoenolpyruvate → DTTP + Pyruvate in the cytosol. RE2954, no gene assigned.
- ATP + GMP ⇌ ADP + GDP in the cytosol. Guanylate kinase (GMP:ATP) (EC 2.7.4.8), no gene assigned.
- GTP + H2O → GDP + H+ + Phosphate in the cytosol. Nucleoside-triphosphatase (GTP) (EC 3.6.1.15, 3.6.1.5, 3.6.5.1, 3.6.5.2, 3.6.5.3, 3.6.5.4, 3.6.5.5, 3.6.5.6), encoded by bin2_fa_68.
- H+ + Phosphoenolpyruvate + UDP → Pyruvate + UTP in the cytosol. Pyruvate kinase(2) (EC 2.7.1.40), no gene assigned.
- Flavodoxin (reduced) - obsolete + UTP → DUTP + Flavodoxin (oxidized) - obsolete + H2O in the cytosol. Ribonucleoside-triphosphate reductase (UTP) (flavodoxin), encoded by bin2_fa_90 or (bin2_fa_141 and bin2_fa_90).
- Phosphate + Uridine ⇌ Alpha-D-Ribose 1-phosphate + Uracil in the cytosol. Pyrimidine-nucleoside phosphorylase (uracil) (EC 2.4.2.2, 2.4.2.3), no gene assigned.
- ATP + Flavodoxin (reduced) - obsolete → DATP + Flavodoxin (oxidized) - obsolete + H2O in the cytosol. Ribonucleoside-triphosphate reductase (ATP) (flavodoxin), encoded by bin2_fa_90 or (bin2_fa_141 and bin2_fa_90).
- Flavodoxin (reduced) - obsolete + GTP → DGTP + Flavodoxin (oxidized) - obsolete + H2O in the cytosol. Ribonucleoside-triphosphate reductase (GTP) (flavodoxin), encoded by bin2_fa_90 or (bin2_fa_141 and bin2_fa_90).
- ATP + UMP ⇌ ADP + UDP in the cytosol. UMP kinase (EC 2.7.4.14, 2.7.4.22, 2.7.4.4), no gene assigned.